Streptomyces coelicolor A3(2) SEED model (ModelSEED/ProjectNotebooks): Branched-Chain Amino Acid Biosynthesis
Organism: Streptomyces coelicolor A3(2)
13 reactions and 13 genes.

1. L-threonine ammonia-lyase, EC 4.3.1.19
   L-Threonine => NH3 + 2-Oxobutyrate  (cytosol)
   Genes: peg.4917 or peg.7226 or peg.789

2. (S)-2-Aceto-2-hydroxybutanoate pyruvate-lyase (carboxylating), EC 2.2.1.6
   2-Oxobutyrate + 2-Hydroxyethyl-ThPP <=> TPP + 2-Aceto-2-hydroxybutanoate  (cytosol)
   Genes: peg.5464 and peg.5465

3. 2-Acetolactate pyruvate-lyase (carboxylating), EC 2.2.1.6
   TPP + ALCTT <=> Pyruvate + 2-Hydroxyethyl-ThPP  (cytosol)
   Genes: peg.5464 and peg.5465

4. (S)-2-Aceto-2-hydroxybutanoate:NADP+ oxidoreductase (isomerizing), EC 1.1.1.86
   2-Aceto-2-hydroxybutanoate <=> (R)-3-Hydroxy-3-methyl-2-oxopentanoate  (cytosol)
   Genes: peg.5466 or peg.7088

5. (R)-2,3-Dihydroxy-3-methylpentanoate:NADP+ oxidoreductase, EC 1.1.1.86
   NADP + 2,3-Dihydroxy-3-methylvalerate <=> NADPH + H+ + (R)-3-Hydroxy-3-methyl-2-oxopentanoate  (cytosol)
   Genes: peg.5466 or peg.7088

6. (R)-2,3-Dihydroxy-3-methylbutanoate:NADP+ oxidoreductase, EC 1.1.1.86
   NADP + 2,3-Dihydroxy-isovalerate <=> NADPH + H+ + 2-Oxo-3-hydroxyisovalerate  (cytosol)
   Genes: peg.5466 or peg.7088

7. 2-Acetolactate methylmutase, EC 5.4.99.3
   ALCTT <=> 2-Oxo-3-hydroxyisovalerate  (cytosol)
   Genes: peg.5466 or peg.7088

8. 2,3-Dihydroxy-3-methylbutanoate hydro-lyase, EC 4.2.1.9
   2,3-Dihydroxy-isovalerate => H2O + 3-Methyl-2-oxobutanoate  (cytosol)
   Genes: peg.3305

9. 3-Carboxy-3-hydroxy-4-methylpentanoate 3-methyl-2-oxobutanoate-lyase, EC 2.3.3.13
   H2O + Acetyl-CoA + 3-Methyl-2-oxobutanoate => CoA + H+ + 2-Isopropylmalate  (cytosol)
   Genes: peg.2493 or peg.5481

10. 2-Isopropylmalate hydro-lyase, EC 4.2.1.33
   2-Isopropylmalate <=> H2O + 2-Isopropylmaleate  (cytosol)
   Genes: peg.5505 and peg.5506

11. 3-Isopropylmalate hydro-lyase, EC 4.2.1.33
   3-Isopropylmalate <=> H2O + 2-Isopropylmaleate  (cytosol)
   Genes: peg.5505 and peg.5506

12. (R)-2,3-Dihydroxy-3-methylpentanoate hydro-lyase, EC 4.2.1.9
   2,3-Dihydroxy-3-methylvalerate => H2O + 3MOP  (cytosol)
   Genes: peg.3305

13. 3-Isopropylmalate:NAD+ oxidoreductase, EC 1.1.1.85
   NAD + 3-Isopropylmalate <=> NADH + H+ + 2-isopropyl-3-oxosuccinate  (cytosol)
   Genes: peg.5474

Genes: peg.5505, peg.5506, peg.2493, peg.5481, peg.5466, peg.7088, peg.4917, peg.7226, peg.789, peg.3305, peg.5464, peg.5465, peg.5474